Pathway: Biosynthesis of various plant secondary metabolites - Streptomyces sp. CNQ-509
KEGG pathway strc00999
Organism: Streptomyces sp. CNQ-509 (Prokaryotes > Bacteria > Actinomycetota > Streptomyces)
Projected from a reference pathway through KEGG orthologs, so not all of it need apply to this organism.
Class: Metabolism > Biosynthesis of other secondary metabolites

[Reactions]
* L-Methionine => S-Adenosyl-L-methionine. Orthophosphate + Diphosphate + S-Adenosyl-L-methionine <=> ATP + L-Methionine + H2O (R00177, EC 2.5.1.6). Catalysed by S-adenosylmethionine synthetase: AA958_03075.
* cis-beta-D-Glucosyl-2-hydroxycinnamate => cis-2-Hydroxycinnamate. cis-beta-D-Glucosyl-2-hydroxycinnamate + H2O <=> cis-2-Hydroxycinnamate + D-Glucose (R04998, EC 3.2.1.21). Catalysed by beta-glucosidase: AA958_01325, AA958_11070, AA958_21330, AA958_33925; beta-glucosidase: AA958_02785, AA958_10470.
